2702.185 (emmamglass/Gardnerella_Pangenome): Pyrimidine metabolism
Organism: Gardnerella vaginalis
39 reactions and 53 genes.
The model file names no subsystems; reactions are grouped by the subsystem or pathway that their identifiers have in BiGG, VMH, KEGG or MetaCyc, so a group may be only a fragment of its pathway.
Identifiers like gvg:HMPREF0421_21208 are KEGG genes, often of other species, which seem to stand in for this genome's matching genes.

- PPi -> UTP in the cytosol. UTP:RNA uridylyltransferase (EC 2.7.7.48, 2.7.7.52, 2.7.7.6), encoded by gvg:HMPREF0421_21208 or gvh:HMPREF9231_0803 or gvg:HMPREF0421_21209.
- H2O + CTP + H+ <-> NH3 + UTP in the cytosol. CTP aminohydrolase (EC 3.5.4.13), encoded by gvh:HMPREF9231_0072.
- H2O + ATP + L-Glutamine + UTP -> ADP + Phosphate + L-Glutamate + CTP + 2 H+ in the cytosol. CTP synthase (EC 6.3.4.2), encoded by gvg:HMPREF0421_21084.
- ATP + NH3 + UTP -> ADP + Phosphate + CTP + 2 H+ in the cytosol. Utp:Ammonia Ligase (Adp-Forming) (EC 6.3.4.2), encoded by gvg:HMPREF0421_21084.
- PPi -> CTP in the cytosol. Ctp:Rna Cytidylyltransferase (Dna-Directed) (EC 2.7.7.48, 2.7.7.6), encoded by gvg:HMPREF0421_21208 or gvh:HMPREF9231_0803 or gvg:HMPREF0421_21209.
- PPi -> dCTP in the cytosol. Deoxycytidine Triphosphate:Dna Deoxynucleotidyltransferase (Dna-Directed) (EC 2.7.7.7), encoded by gvh:HMPREF9231_0002 or gvh:HMPREF9231_0826 or sti:Sthe_0940 or sphd:HY78_02190 or gvg:HMPREF0421_21184 or gvg:HMPREF0421_20044 or lsj:LSJ_0813c or gvh:HMPREF9231_0991 or gva:HMPREF0424_1114 or hho:HydHO_0530 or gvg:HMPREF0421_20270 or stek:AXG53_12625 or psty:BFS30_18315.
- H2O + H+ + dCTP <-> NH3 + dUTP in the cytosol. Dctp Deaminase (EC 3.5.4.13), encoded by gvh:HMPREF9231_0072.
- dUTP + H2O -> PPi + 2 H+ + dUMP in the cytosol. Dutp Pyrophosphatase (EC 3.6.1.19, 3.6.1.23), encoded by cst:CLOST_0588 or gvg:HMPREF0421_20624 or gvh:HMPREF9231_1158.
- dUMP + ATP + H+ <-> dUDP + ADP in the cytosol. ATP:dUMP phosphotransferase (EC 2.7.4.4, 2.7.4.9), encoded by gvh:HMPREF9231_1283.
- UDP + trdrd <-> H2O + dUDP + trdox in the cytosol. 2'-Deoxyuridine 5'-diphosphate:oxidized-thioredoxin (EC 1.17.4.1), encoded by gva:HMPREF0424_0176 or mev:Metev_0772 or jpo:G7058_09485 or gvh:HMPREF9231_0189.
- trdox + NADPH + H+ <-> trdrd + NADP in the cytosol. Thioredoxin Reductase (Nadph) (EC 1.6.4.5, 1.8.1.9), encoded by gvg:HMPREF0421_20118 or psyh:D0S48_18060 or cmr:Cycma_1744 or mhad:B586_13235.
- CDP + trdrd <-> dCDP + H2O + trdox in the cytosol. 2'-Deoxycytidine diphosphate:oxidized-thioredoxin 2'-oxidoreductase (EC 1.17.4.1), encoded by gva:HMPREF0424_0176 or mev:Metev_0772 or jpo:G7058_09485 or gvh:HMPREF9231_0189.
- ATP + H+ + dCMP <-> ADP + dCDP in the cytosol. Cytidylate Kinase (EC 2.7.4.14, 2.7.4.25), encoded by ske:Sked_19860.
- 5-10-Methylenetetrahydrofolate + dUMP -> Dihydrofolate + dTMP in the cytosol. 5,10-Methylenetetrahydrofolate:dUMP C-methyltransferase (EC 2.1.1.45), encoded by gvg:HMPREF0421_20547.
- dTMP + ATP + H+ <-> dTDP + ADP in the cytosol. Thymidylate Kinase (EC 2.7.4.12, 2.7.4.13, 2.7.4.9), encoded by gvh:HMPREF9231_1283.
- H2O + dTMP -> Thymidine + Phosphate in the cytosol. 5'-nucleotidase (dTMP) (EC 3.1.3.35, 3.1.3.5), encoded by bih:BIP78_1623.
- H2O + dUMP -> Phosphate + Deoxyuridine in the cytosol. 5'-Nucleotidase (Dump) (EC 3.1.3.5), encoded by bih:BIP78_1623.
- Deoxyuridine + Phosphate <-> Uracil + deoxyribose-1-phosphate in the cytosol. deoxyuridine:orthophosphate 2-deoxy-D-ribosyltransferase (EC 2.4.2.1, 2.4.2.23, 2.4.2.3), encoded by psyt:DSAG12_03462.
- Uridine + Phosphate <-> Uracil + Ribose 1-phosphate in the cytosol. Uridine:Phosphate Alpha-D-Ribosyltransferase (EC 2.4.2.2, 2.4.2.3), encoded by psyt:DSAG12_03462.
- Hydrouracil + NAD <-> NADH + H+ + Uracil in the cytosol. 5,6-Dihydrouracil:NAD+ oxidoreductase (EC 1.3.1.1), encoded by xba:C7S18_03365.
- Uracil + PRPP -> PPi + H+ + UMP in the cytosol. UMP diphosphorylase (EC 2.4.2.9), encoded by gvg:HMPREF0421_20089.
- H2O + UMP -> Phosphate + Uridine in the cytosol. Rxnqt-4150 (EC 3.1.3.5), encoded by bih:BIP78_1623.
- ATP + H+ + UMP <-> ADP + UDP in the cytosol. Ump Kinase (EC 2.7.4.14, 2.7.4.22, 2.7.4.4), encoded by ske:Sked_19860 or gvg:HMPREF0421_20809.
- PPi -> TTP in the cytosol. Deoxythymidine Triphosphate:Dna Deoxynucleotidyltransferase (Dna-Directed) (EC 2.7.7.7), encoded by gvh:HMPREF9231_0002 or gvh:HMPREF9231_0826 or sti:Sthe_0940 or sphd:HY78_02190 or gvg:HMPREF0421_21184 or gvg:HMPREF0421_20044 or lsj:LSJ_0813c or gvh:HMPREF9231_0991 or gva:HMPREF0424_1114 or hho:HydHO_0530 or gvg:HMPREF0421_20270 or stek:AXG53_12625 or psty:BFS30_18315.
- H2CO3 + H2O + 2 ATP + L-Glutamine -> Carbamoylphosphate + 2 ADP + Phosphate + L-Glutamate + 2 H+ in the cytosol. CARBPSYN-RXN (EC 6.3.5.5), encoded by gvg:HMPREF0421_20758 or gvg:HMPREF0421_20757.
- L-Aspartate + Carbamoylphosphate -> N-Carbamoyl-L-aspartate + Phosphate + H+ in the cytosol. ASPCARBTRANS-RXN (EC 2.1.3.2), encoded by gvg:HMPREF0421_20748.
- H+ + N-Carbamoyl-L-aspartate <-> H2O + S-Dihydroorotate in the cytosol. Dihydroorotase (EC 3.5.2.3), encoded by gvg:HMPREF0421_20749 or sdi:SDIMI_v3c05050.
- S-Dihydroorotate + Chinone <-> Quinol + Orotate in the cytosol. (S)-dihydroorotate:quinone oxidoreductase (EC 1.3.5.2), encoded by bla:BLA_0559 or gvg:HMPREF0421_20395.
- Orotidylic acid + PPi + H+ <-> Orotate + PRPP in the cytosol. OPRT (EC 2.4.2.10), encoded by bla:BLA_0674 or gva:HMPREF0424_0921.
- NAD + S-Dihydroorotate <-> NADH + H+ + Orotate in the cytosol. (S)-Dihydroorotate:Nad+ Oxidoreductase (EC 1.3.1.14, 1.3.3.2), encoded by tsu:Tresu_2513 or gvg:HMPREF0421_20752.
- Phosphate -> UDP in the cytosol. Polyribonucleotide:Phosphate Uridylyltransferase (EC 2.7.7.8), encoded by gvg:HMPREF0421_20335.
- Phosphate -> CDP in the cytosol. Polyribonucleotide:Phosphate Cytidylyltransferase (EC 2.7.7.8), encoded by gvg:HMPREF0421_20335.
- ATP + CMP + H+ <-> ADP + CDP in the cytosol. Cytidylate Kinase (EC 2.7.4.14, 2.7.4.25), encoded by ske:Sked_19860.
- Dihydrothymine + NAD <-> Thymine + NADH + H+ in the cytosol. 5,6-Dihydrothymine:NAD+ oxidoreductase (EC 1.3.1.1), encoded by xba:C7S18_03365.
- CMP + H2O <-> Cytosine + alpha-D-Ribose 5-phosphate in the cytosol. Cytidine-5'-Monophosphate Phosphoribohydrolase (EC 3.2.2.10), encoded by prag:EKN56_03970.
- H+ + Orotidylic acid -> UMP + CO2 in the cytosol. ODCase (EC 4.1.1.23), encoded by gvg:HMPREF0421_20750 or gvg:HMPREF0421_20759.
- Pseudouridine + ATP <-> Pseudouridine 5'-phosphate + ADP + H+ in the cytosol. ATP:pseudouridine 5'-phosphotransferase (EC 2.7.1.83), encoded by gvg:HMPREF0421_21148.
- dCMP + H2O -> Deoxycytidine + Phosphate in the cytosol. 5'-Nucleotidase (Dcmp) (EC 3.1.3.-, 3.1.3.5), encoded by bih:BIP78_1623.
- H2O + CMP -> Cytidine + Phosphate in the cytosol. Cytidine-5'-Monophosphate Phosphohydrolase (EC 3.1.3.5, 3.1.3.91), encoded by bih:BIP78_1623.

Genes: gvg:HMPREF0421_21208, gvh:HMPREF9231_0803, gvg:HMPREF0421_21209, gvh:HMPREF9231_1283, gvh:HMPREF9231_0002, gvh:HMPREF9231_0826, sti:Sthe_0940, sphd:HY78_02190, gvg:HMPREF0421_21184, gvg:HMPREF0421_20044, lsj:LSJ_0813c, gvh:HMPREF9231_0991, gva:HMPREF0424_1114, hho:HydHO_0530, gvg:HMPREF0421_20270, stek:AXG53_12625, psty:BFS30_18315, gvg:HMPREF0421_20118, psyh:D0S48_18060, cmr:Cycma_1744, mhad:B586_13235, gvg:HMPREF0421_20758, gvg:HMPREF0421_20757, gva:HMPREF0424_0176, mev:Metev_0772, jpo:G7058_09485, gvh:HMPREF9231_0189, gvg:HMPREF0421_20547, gvg:HMPREF0421_20335, psyt:DSAG12_03462, cst:CLOST_0588, gvg:HMPREF0421_20624, gvh:HMPREF9231_1158, xba:C7S18_03365, bla:BLA_0674, gva:HMPREF0424_0921, prag:EKN56_03970, gvg:HMPREF0421_20750, gvg:HMPREF0421_20759, gvh:HMPREF9231_0072, bla:BLA_0559, gvg:HMPREF0421_20395, gvg:HMPREF0421_20089, gvg:HMPREF0421_21148, gvg:HMPREF0421_20748, tsu:Tresu_2513, gvg:HMPREF0421_20752, gvg:HMPREF0421_21084, bih:BIP78_1623, gvg:HMPREF0421_20749, sdi:SDIMI_v3c05050, ske:Sked_19860, gvg:HMPREF0421_20809